Organism: Homo sapiens

## Pathways
Cardiolipin Biosynthesis CL(i-12:0/i-16:0/a-25:0/a-15:0) (SMP52447); Cardiolipin Biosynthesis CL(i-12:0/i-16:0/a-25:0/a-17:0) (SMP52448); Cardiolipin Biosynthesis CL(i-12:0/i-16:0/a-25:0/a-21:0) (SMP52449); Cardiolipin Biosynthesis CL(i-12:0/i-16:0/a-25:0/a-25:0) (SMP52450); Cardiolipin Biosynthesis CL(i-12:0/i-16:0/a-25:0/i-12:0) (SMP52451); Cardiolipin Biosynthesis CL(i-12:0/i-16:0/a-25:0/i-14:0) (SMP52452); Cardiolipin Biosynthesis CL(i-12:0/i-16:0/a-25:0/i-15:0) (SMP52453); Cardiolipin Biosynthesis CL(i-12:0/i-16:0/a-25:0/i-16:0) (SMP52454); Cardiolipin Biosynthesis CL(i-12:0/i-16:0/a-25:0/i-17:0) (SMP52455); Cardiolipin Biosynthesis CL(i-12:0/i-16:0/a-25:0/i-18:0) (SMP52456); Cardiolipin Biosynthesis CL(i-12:0/i-16:0/a-25:0/i-19:0) (SMP52457); Cardiolipin Biosynthesis CL(i-12:0/i-16:0/a-25:0/i-20:0) (SMP52458); Cardiolipin Biosynthesis CL(i-12:0/i-16:0/a-25:0/i-21:0) (SMP52459); Cardiolipin Biosynthesis CL(i-12:0/i-16:0/a-25:0/i-22:0) (SMP52460); Cardiolipin Biosynthesis CL(i-12:0/i-16:0/a-25:0/i-24:0) (SMP52461); Cardiolipin Biosynthesis CL(i-12:0/i-16:0/i-12:0/18:2(9Z,11Z)) (SMP52462); Cardiolipin Biosynthesis CL(i-12:0/i-16:0/i-12:0/a-13:0) (SMP52463); Cardiolipin Biosynthesis CL(i-12:0/i-16:0/i-12:0/a-15:0) (SMP52464); Cardiolipin Biosynthesis CL(i-12:0/i-16:0/i-12:0/a-17:0) (SMP52465); Cardiolipin Biosynthesis CL(i-12:0/i-16:0/i-12:0/a-21:0) (SMP52466); Cardiolipin Biosynthesis CL(i-12:0/i-16:0/i-12:0/a-25:0) (SMP52467); Cardiolipin Biosynthesis CL(i-12:0/i-16:0/i-12:0/i-12:0) (SMP52468); Cardiolipin Biosynthesis CL(i-12:0/i-16:0/i-12:0/i-13:0) (SMP52469); Cardiolipin Biosynthesis CL(i-12:0/i-16:0/i-12:0/i-14:0) (SMP52470); Cardiolipin Biosynthesis CL(i-12:0/i-16:0/i-12:0/i-15:0) (SMP52471); Cardiolipin Biosynthesis CL(i-12:0/i-16:0/i-12:0/i-16:0) (SMP52472); Cardiolipin Biosynthesis CL(i-12:0/i-16:0/i-12:0/i-17:0) (SMP52473); Cardiolipin Biosynthesis CL(i-12:0/i-16:0/i-12:0/i-18:0) (SMP52474); Cardiolipin Biosynthesis CL(i-12:0/i-16:0/i-12:0/i-19:0) (SMP52475); Cardiolipin Biosynthesis CL(i-12:0/i-16:0/i-12:0/i-20:0) (SMP52476); Cardiolipin Biosynthesis CL(i-12:0/i-16:0/i-12:0/i-21:0) (SMP52477); Cardiolipin Biosynthesis CL(i-12:0/i-16:0/i-12:0/i-22:0) (SMP52478); Cardiolipin Biosynthesis CL(i-12:0/i-16:0/i-12:0/i-24:0) (SMP52479); Cardiolipin Biosynthesis CL(i-12:0/i-16:0/i-13:0/18:2(9Z,11Z)) (SMP52480); Cardiolipin Biosynthesis CL(i-12:0/i-16:0/i-13:0/a-13:0) (SMP52481); Cardiolipin Biosynthesis CL(i-12:0/i-16:0/i-13:0/a-15:0) (SMP52482); Cardiolipin Biosynthesis CL(i-12:0/i-16:0/i-13:0/a-17:0) (SMP52483); Cardiolipin Biosynthesis CL(i-12:0/i-16:0/i-13:0/a-21:0) (SMP52484); Cardiolipin Biosynthesis CL(i-12:0/i-16:0/i-13:0/a-25:0) (SMP52485); Cardiolipin Biosynthesis CL(i-12:0/i-16:0/i-13:0/i-12:0) (SMP52486); Cardiolipin Biosynthesis CL(i-12:0/i-16:0/i-13:0/i-13:0) (SMP52487); Cardiolipin Biosynthesis CL(i-12:0/i-16:0/i-13:0/i-14:0) (SMP52488); Cardiolipin Biosynthesis CL(i-12:0/i-16:0/i-13:0/i-15:0) (SMP52489); Cardiolipin Biosynthesis CL(i-12:0/i-16:0/i-13:0/i-16:0) (SMP52490); Cardiolipin Biosynthesis CL(i-12:0/i-16:0/i-13:0/i-17:0) (SMP52491); Cardiolipin Biosynthesis CL(i-12:0/i-16:0/i-13:0/i-18:0) (SMP52492); Cardiolipin Biosynthesis CL(i-12:0/i-16:0/i-13:0/i-19:0) (SMP52493); Cardiolipin Biosynthesis CL(i-12:0/i-16:0/i-13:0/i-20:0) (SMP52494); Cardiolipin Biosynthesis CL(i-12:0/i-16:0/i-13:0/i-21:0) (SMP52495); Cardiolipin Biosynthesis CL(i-12:0/i-16:0/i-13:0/i-22:0) (SMP52496); Cardiolipin Biosynthesis CL(i-12:0/i-16:0/i-13:0/i-24:0) (SMP52497); Cardiolipin Biosynthesis CL(i-12:0/i-16:0/i-14:0/18:2(9Z,11Z)) (SMP52498); Cardiolipin Biosynthesis CL(i-12:0/i-16:0/i-14:0/a-13:0) (SMP52499); Cardiolipin Biosynthesis CL(i-12:0/i-16:0/i-14:0/a-15:0) (SMP52500); Cardiolipin Biosynthesis CL(i-12:0/i-16:0/i-14:0/a-17:0) (SMP52501); Cardiolipin Biosynthesis CL(i-12:0/i-16:0/i-14:0/a-21:0) (SMP52502); Cardiolipin Biosynthesis CL(i-12:0/i-16:0/i-14:0/a-25:0) (SMP52503); Cardiolipin Biosynthesis CL(i-12:0/i-16:0/i-14:0/i-12:0) (SMP52504); Cardiolipin Biosynthesis CL(i-12:0/i-16:0/i-14:0/i-13:0) (SMP52505); Cardiolipin Biosynthesis CL(i-12:0/i-16:0/i-14:0/i-14:0) (SMP52506); Cardiolipin Biosynthesis CL(i-12:0/i-16:0/i-14:0/i-15:0) (SMP52507); Cardiolipin Biosynthesis CL(i-12:0/i-16:0/i-14:0/i-16:0) (SMP52508); Cardiolipin Biosynthesis CL(i-12:0/i-16:0/i-14:0/i-17:0) (SMP52509); Cardiolipin Biosynthesis CL(i-12:0/i-16:0/i-14:0/i-18:0) (SMP52510); Cardiolipin Biosynthesis CL(i-12:0/i-16:0/i-14:0/i-19:0) (SMP52511); Cardiolipin Biosynthesis CL(i-12:0/i-16:0/i-14:0/i-20:0) (SMP52512); Cardiolipin Biosynthesis CL(i-12:0/i-16:0/i-14:0/i-21:0) (SMP52513); Cardiolipin Biosynthesis CL(i-12:0/i-16:0/i-14:0/i-22:0) (SMP52514); Cardiolipin Biosynthesis CL(i-12:0/i-16:0/i-14:0/i-24:0) (SMP52515); Cardiolipin Biosynthesis CL(i-12:0/i-16:0/i-15:0/18:2(9Z,11Z)) (SMP52516); Cardiolipin Biosynthesis CL(i-12:0/i-16:0/i-15:0/a-13:0) (SMP52517); Cardiolipin Biosynthesis CL(i-12:0/i-16:0/i-15:0/a-15:0) (SMP52518); Cardiolipin Biosynthesis CL(i-12:0/i-16:0/i-15:0/a-17:0) (SMP52519); Cardiolipin Biosynthesis CL(i-12:0/i-16:0/i-15:0/a-21:0) (SMP52520); Cardiolipin Biosynthesis CL(i-12:0/i-16:0/i-15:0/a-25:0) (SMP52521); Cardiolipin Biosynthesis CL(i-12:0/i-16:0/i-15:0/i-12:0) (SMP52522); Cardiolipin Biosynthesis CL(i-12:0/i-16:0/i-15:0/i-13:0) (SMP52523); Cardiolipin Biosynthesis CL(i-12:0/i-16:0/i-15:0/i-14:0) (SMP52524); Cardiolipin Biosynthesis CL(i-12:0/i-16:0/i-15:0/i-15:0) (SMP52525); Cardiolipin Biosynthesis CL(i-12:0/i-16:0/i-15:0/i-16:0) (SMP52526); Cardiolipin Biosynthesis CL(i-12:0/i-16:0/i-15:0/i-17:0) (SMP52527); Cardiolipin Biosynthesis CL(i-12:0/i-16:0/i-15:0/i-18:0) (SMP52528); Cardiolipin Biosynthesis CL(i-12:0/i-16:0/i-15:0/i-19:0) (SMP52529); Cardiolipin Biosynthesis CL(i-12:0/i-16:0/i-15:0/i-20:0) (SMP52530); Cardiolipin Biosynthesis CL(i-12:0/i-16:0/i-15:0/i-21:0) (SMP52531); Cardiolipin Biosynthesis CL(i-12:0/i-16:0/i-15:0/i-22:0) (SMP52532); Cardiolipin Biosynthesis CL(i-12:0/i-16:0/i-15:0/i-24:0) (SMP52533); Cardiolipin Biosynthesis CL(i-12:0/i-16:0/i-16:0/18:2(9Z,11Z)) (SMP52534); Cardiolipin Biosynthesis CL(i-12:0/i-16:0/i-16:0/a-13:0) (SMP52535); Cardiolipin Biosynthesis CL(i-12:0/i-16:0/i-16:0/a-15:0) (SMP52536); Cardiolipin Biosynthesis CL(i-12:0/i-16:0/i-16:0/a-17:0) (SMP52537); Cardiolipin Biosynthesis CL(i-12:0/i-16:0/i-16:0/a-21:0) (SMP52538); Cardiolipin Biosynthesis CL(i-12:0/i-16:0/i-16:0/a-25:0) (SMP52539); Cardiolipin Biosynthesis CL(i-12:0/i-16:0/i-16:0/i-12:0) (SMP52540); Cardiolipin Biosynthesis CL(i-12:0/i-16:0/i-16:0/i-13:0) (SMP52541); Cardiolipin Biosynthesis CL(i-12:0/i-16:0/i-16:0/i-14:0) (SMP52542); Cardiolipin Biosynthesis CL(i-12:0/i-16:0/i-16:0/i-15:0) (SMP52543); Cardiolipin Biosynthesis CL(i-12:0/i-16:0/i-16:0/i-16:0) (SMP52544); Cardiolipin Biosynthesis CL(i-12:0/i-16:0/i-16:0/i-17:0) (SMP52545); Cardiolipin Biosynthesis CL(i-12:0/i-16:0/i-16:0/i-18:0) (SMP52546); Cardiolipin Biosynthesis CL(i-12:0/i-16:0/i-16:0/i-19:0) (SMP52547); Cardiolipin Biosynthesis CL(i-12:0/i-16:0/i-16:0/i-20:0) (SMP52548); Cardiolipin Biosynthesis CL(i-12:0/i-16:0/i-16:0/i-21:0) (SMP52549); Cardiolipin Biosynthesis CL(i-12:0/i-16:0/i-16:0/i-22:0) (SMP52550); Cardiolipin Biosynthesis CL(i-12:0/i-16:0/i-16:0/i-24:0) (SMP52551); Cardiolipin Biosynthesis CL(i-12:0/i-16:0/i-17:0/18:2(9Z,11Z)) (SMP52552); Cardiolipin Biosynthesis CL(i-12:0/i-16:0/i-17:0/a-13:0) (SMP52553); Cardiolipin Biosynthesis CL(i-12:0/i-16:0/i-17:0/a-15:0) (SMP52554); Cardiolipin Biosynthesis CL(i-12:0/i-16:0/i-17:0/a-17:0) (SMP52555); Cardiolipin Biosynthesis CL(i-12:0/i-16:0/i-17:0/a-21:0) (SMP52556); Cardiolipin Biosynthesis CL(i-12:0/i-16:0/i-17:0/a-25:0) (SMP52557); Cardiolipin Biosynthesis CL(i-12:0/i-16:0/i-17:0/i-12:0) (SMP52558); Cardiolipin Biosynthesis CL(i-12:0/i-16:0/i-17:0/i-13:0) (SMP52559); Cardiolipin Biosynthesis CL(i-12:0/i-16:0/i-17:0/i-14:0) (SMP52560); Cardiolipin Biosynthesis CL(i-12:0/i-16:0/i-17:0/i-16:0) (SMP52561); Cardiolipin Biosynthesis CL(i-12:0/i-16:0/i-17:0/i-17:0) (SMP52562); Cardiolipin Biosynthesis CL(i-12:0/i-16:0/i-17:0/i-18:0) (SMP52563); Cardiolipin Biosynthesis CL(i-12:0/i-16:0/i-17:0/i-19:0) (SMP52564); Cardiolipin Biosynthesis CL(i-12:0/i-16:0/i-17:0/i-20:0) (SMP52565); Cardiolipin Biosynthesis CL(i-12:0/i-16:0/i-17:0/i-21:0) (SMP52566); Cardiolipin Biosynthesis CL(i-12:0/i-16:0/i-17:0/i-22:0) (SMP52567); Cardiolipin Biosynthesis CL(i-12:0/i-16:0/i-17:0/i-24:0) (SMP52568); Cardiolipin Biosynthesis CL(i-12:0/i-16:0/i-18:0/18:2(9Z,11Z)) (SMP52569); Cardiolipin Biosynthesis CL(i-12:0/i-16:0/i-18:0/a-13:0) (SMP52570); Cardiolipin Biosynthesis CL(i-12:0/i-16:0/i-18:0/a-15:0) (SMP52571); Cardiolipin Biosynthesis CL(i-12:0/i-16:0/i-18:0/a-17:0) (SMP52572); Cardiolipin Biosynthesis CL(i-12:0/i-16:0/i-18:0/a-21:0) (SMP52573); Cardiolipin Biosynthesis CL(i-12:0/i-16:0/i-18:0/a-25:0) (SMP52574); Cardiolipin Biosynthesis CL(i-12:0/i-16:0/i-18:0/i-12:0) (SMP52575); Cardiolipin Biosynthesis CL(i-12:0/i-16:0/i-18:0/i-13:0) (SMP52576); Cardiolipin Biosynthesis CL(i-12:0/i-16:0/i-18:0/i-14:0) (SMP52577); Cardiolipin Biosynthesis CL(i-12:0/i-16:0/i-18:0/i-15:0) (SMP52578); Cardiolipin Biosynthesis CL(i-12:0/i-16:0/i-18:0/i-16:0) (SMP52579); Cardiolipin Biosynthesis CL(i-12:0/i-16:0/i-18:0/i-17:0) (SMP52580); Cardiolipin Biosynthesis CL(i-12:0/i-16:0/i-18:0/i-18:0) (SMP52581); Cardiolipin Biosynthesis CL(i-12:0/i-16:0/i-18:0/i-19:0) (SMP52582); Cardiolipin Biosynthesis CL(i-12:0/i-16:0/i-18:0/i-20:0) (SMP52583); Cardiolipin Biosynthesis CL(i-12:0/i-16:0/i-18:0/i-21:0) (SMP52584); Cardiolipin Biosynthesis CL(i-12:0/i-16:0/i-18:0/i-22:0) (SMP52585); Cardiolipin Biosynthesis CL(i-12:0/i-16:0/i-18:0/i-24:0) (SMP52586); Cardiolipin Biosynthesis CL(i-12:0/i-16:0/i-19:0/18:2(9Z,11Z)) (SMP52587); Cardiolipin Biosynthesis CL(i-12:0/i-16:0/i-19:0/a-13:0) (SMP52588); Cardiolipin Biosynthesis CL(i-12:0/i-16:0/i-19:0/a-15:0) (SMP52589); Cardiolipin Biosynthesis CL(i-12:0/i-16:0/i-19:0/a-17:0) (SMP52590); Cardiolipin Biosynthesis CL(i-12:0/i-16:0/i-19:0/a-21:0) (SMP52591); Cardiolipin Biosynthesis CL(i-12:0/i-16:0/i-19:0/a-25:0) (SMP52592); Cardiolipin Biosynthesis CL(i-12:0/i-16:0/i-19:0/i-12:0) (SMP52593); Cardiolipin Biosynthesis CL(i-12:0/i-16:0/i-19:0/i-13:0) (SMP52594); Cardiolipin Biosynthesis CL(i-12:0/i-16:0/i-19:0/i-14:0) (SMP52595); Cardiolipin Biosynthesis CL(i-12:0/i-16:0/i-19:0/i-15:0) (SMP52596); Cardiolipin Biosynthesis CL(i-12:0/i-16:0/i-19:0/i-16:0) (SMP52597); Cardiolipin Biosynthesis CL(i-12:0/i-16:0/i-19:0/i-17:0) (SMP52598); Cardiolipin Biosynthesis CL(i-12:0/i-16:0/i-19:0/i-18:0) (SMP52599); Cardiolipin Biosynthesis CL(i-12:0/i-16:0/i-19:0/i-19:0) (SMP52600); Cardiolipin Biosynthesis CL(i-12:0/i-16:0/i-19:0/i-20:0) (SMP52601); Cardiolipin Biosynthesis CL(i-12:0/i-16:0/i-19:0/i-21:0) (SMP52602); Cardiolipin Biosynthesis CL(i-12:0/i-16:0/i-19:0/i-22:0) (SMP52603); Cardiolipin Biosynthesis CL(i-12:0/i-16:0/i-19:0/i-24:0) (SMP52604); Cardiolipin Biosynthesis CL(i-12:0/i-16:0/i-20:0/18:2(9Z,11Z)) (SMP52605); Cardiolipin Biosynthesis CL(i-12:0/i-16:0/i-20:0/a-13:0) (SMP52606); Cardiolipin Biosynthesis CL(i-12:0/i-16:0/i-20:0/a-15:0) (SMP52607); Cardiolipin Biosynthesis CL(i-12:0/i-16:0/i-20:0/a-17:0) (SMP52608); Cardiolipin Biosynthesis CL(i-12:0/i-16:0/i-20:0/a-21:0) (SMP52609); Cardiolipin Biosynthesis CL(i-12:0/i-16:0/i-20:0/a-25:0) (SMP52610); Cardiolipin Biosynthesis CL(i-12:0/i-16:0/i-20:0/i-12:0) (SMP52611); Cardiolipin Biosynthesis CL(i-12:0/i-16:0/i-20:0/i-13:0) (SMP52612); Cardiolipin Biosynthesis CL(i-12:0/i-16:0/i-20:0/i-14:0) (SMP52613); Cardiolipin Biosynthesis CL(i-12:0/i-16:0/i-20:0/i-15:0) (SMP52614); Cardiolipin Biosynthesis CL(i-12:0/i-16:0/i-20:0/i-16:0) (SMP52615); Cardiolipin Biosynthesis CL(i-12:0/i-16:0/i-20:0/i-17:0) (SMP52616); Cardiolipin Biosynthesis CL(i-12:0/i-16:0/i-20:0/i-18:0) (SMP52617); Cardiolipin Biosynthesis CL(i-12:0/i-16:0/i-20:0/i-19:0) (SMP52618); Cardiolipin Biosynthesis CL(i-12:0/i-16:0/i-20:0/i-20:0) (SMP52619); Cardiolipin Biosynthesis CL(i-12:0/i-16:0/i-20:0/i-21:0) (SMP52620); Cardiolipin Biosynthesis CL(i-12:0/i-16:0/i-20:0/i-22:0) (SMP52621); Cardiolipin Biosynthesis CL(i-12:0/i-16:0/i-20:0/i-24:0) (SMP52622); Cardiolipin Biosynthesis CL(i-12:0/i-16:0/i-21:0/18:2(9Z,11Z)) (SMP52623); Cardiolipin Biosynthesis CL(i-12:0/i-16:0/i-21:0/a-13:0) (SMP52624); Cardiolipin Biosynthesis CL(i-12:0/i-16:0/i-21:0/a-15:0) (SMP52625); Cardiolipin Biosynthesis CL(i-12:0/i-16:0/i-21:0/a-17:0) (SMP52627); Cardiolipin Biosynthesis CL(i-12:0/i-16:0/i-21:0/a-21:0) (SMP52628); Cardiolipin Biosynthesis CL(i-12:0/i-16:0/i-21:0/a-25:0) (SMP52629); Cardiolipin Biosynthesis CL(i-12:0/i-16:0/i-21:0/i-12:0) (SMP52630); Cardiolipin Biosynthesis CL(i-12:0/i-16:0/i-21:0/i-13:0) (SMP52631); Cardiolipin Biosynthesis CL(i-12:0/i-16:0/i-21:0/i-14:0) (SMP52632); Cardiolipin Biosynthesis CL(i-12:0/i-16:0/i-21:0/i-15:0) (SMP52633); Cardiolipin Biosynthesis CL(i-12:0/i-16:0/i-21:0/i-16:0) (SMP52634); Cardiolipin Biosynthesis CL(i-12:0/i-16:0/i-21:0/i-17:0) (SMP52635); Cardiolipin Biosynthesis CL(i-12:0/i-16:0/i-21:0/i-18:0) (SMP52636); Cardiolipin Biosynthesis CL(i-12:0/i-16:0/i-21:0/i-19:0) (SMP52637); Cardiolipin Biosynthesis CL(i-12:0/i-16:0/i-21:0/i-20:0) (SMP52638); Cardiolipin Biosynthesis CL(i-12:0/i-16:0/i-21:0/i-21:0) (SMP52639); Cardiolipin Biosynthesis CL(i-12:0/i-16:0/i-21:0/i-22:0) (SMP52640); Cardiolipin Biosynthesis CL(i-12:0/i-16:0/i-21:0/i-24:0) (SMP52641); Cardiolipin Biosynthesis CL(i-12:0/i-16:0/i-22:0/18:2(9Z,11Z)) (SMP52642); Cardiolipin Biosynthesis CL(i-12:0/i-16:0/i-22:0/a-13:0) (SMP52643); Cardiolipin Biosynthesis CL(i-12:0/i-16:0/i-22:0/a-15:0) (SMP52644); Cardiolipin Biosynthesis CL(i-12:0/i-16:0/i-22:0/a-17:0) (SMP52645); Cardiolipin Biosynthesis CL(i-12:0/i-16:0/i-22:0/a-21:0) (SMP52646); Cardiolipin Biosynthesis CL(i-12:0/i-16:0/i-22:0/a-25:0) (SMP52647); Cardiolipin Biosynthesis CL(i-12:0/i-16:0/i-22:0/i-12:0) (SMP52648); Cardiolipin Biosynthesis CL(i-12:0/i-16:0/i-22:0/i-13:0) (SMP52649); Cardiolipin Biosynthesis CL(i-12:0/i-16:0/i-22:0/i-14:0) (SMP52650); Cardiolipin Biosynthesis CL(i-12:0/i-16:0/i-22:0/i-15:0) (SMP52651); Cardiolipin Biosynthesis CL(i-12:0/i-16:0/i-22:0/i-16:0) (SMP52652); Cardiolipin Biosynthesis CL(i-12:0/i-16:0/i-22:0/i-17:0) (SMP52653); Cardiolipin Biosynthesis CL(i-12:0/i-16:0/i-22:0/i-18:0) (SMP52654); Cardiolipin Biosynthesis CL(i-12:0/i-16:0/i-22:0/i-19:0) (SMP52655); Cardiolipin Biosynthesis CL(i-12:0/i-16:0/i-22:0/i-20:0) (SMP52656); Cardiolipin Biosynthesis CL(i-12:0/i-16:0/i-22:0/i-21:0) (SMP52657); Cardiolipin Biosynthesis CL(i-12:0/i-16:0/i-22:0/i-22:0) (SMP52658); Cardiolipin Biosynthesis CL(i-12:0/i-16:0/i-22:0/i-24:0) (SMP52659); Cardiolipin Biosynthesis CL(i-12:0/i-16:0/i-24:0/18:2(9Z,11Z)) (SMP52660); Cardiolipin Biosynthesis CL(i-12:0/i-16:0/i-24:0/a-13:0) (SMP52661); Cardiolipin Biosynthesis CL(i-12:0/i-16:0/i-24:0/a-15:0) (SMP52662); Cardiolipin Biosynthesis CL(i-12:0/i-16:0/i-24:0/a-17:0) (SMP52663); Cardiolipin Biosynthesis CL(i-12:0/i-16:0/i-24:0/a-21:0) (SMP52664); Cardiolipin Biosynthesis CL(i-12:0/i-16:0/i-24:0/a-25:0) (SMP52665); Cardiolipin Biosynthesis CL(i-12:0/i-16:0/i-24:0/i-12:0) (SMP52666); Cardiolipin Biosynthesis CL(i-12:0/i-16:0/i-24:0/i-13:0) (SMP52667); Cardiolipin Biosynthesis CL(i-12:0/i-16:0/i-24:0/i-14:0) (SMP52668); Cardiolipin Biosynthesis CL(i-12:0/i-16:0/i-24:0/i-15:0) (SMP52669); Cardiolipin Biosynthesis CL(i-12:0/i-16:0/i-24:0/i-16:0) (SMP52670); Cardiolipin Biosynthesis CL(i-12:0/i-16:0/i-24:0/i-17:0) (SMP52671); Cardiolipin Biosynthesis CL(i-12:0/i-16:0/i-24:0/i-18:0) (SMP52672); Cardiolipin Biosynthesis CL(i-12:0/i-16:0/i-24:0/i-19:0) (SMP52673); Cardiolipin Biosynthesis CL(i-12:0/i-16:0/i-24:0/i-20:0) (SMP52674); Cardiolipin Biosynthesis CL(i-12:0/i-16:0/i-24:0/i-21:0) (SMP52675); Cardiolipin Biosynthesis CL(i-12:0/i-16:0/i-24:0/i-22:0) (SMP52676); Cardiolipin Biosynthesis CL(i-12:0/i-16:0/i-24:0/i-24:0) (SMP52677); Cardiolipin Biosynthesis CL(i-12:0/i-17:0/18:2(9Z,11Z)/18:2(9Z,11Z)) (SMP52678); Cardiolipin Biosynthesis CL(i-12:0/i-17:0/18:2(9Z,11Z)/a-13:0) (SMP52679); Cardiolipin Biosynthesis CL(i-12:0/i-17:0/18:2(9Z,11Z)/a-15:0) (SMP52680); Cardiolipin Biosynthesis CL(i-12:0/i-17:0/18:2(9Z,11Z)/a-17:0) (SMP52681); Cardiolipin Biosynthesis CL(i-12:0/i-17:0/18:2(9Z,11Z)/a-21:0) (SMP52682); Cardiolipin Biosynthesis CL(i-12:0/i-17:0/18:2(9Z,11Z)/a-25:0) (SMP52683); Cardiolipin Biosynthesis CL(i-12:0/i-17:0/18:2(9Z,11Z)/i-12:0) (SMP52684); Cardiolipin Biosynthesis CL(i-12:0/i-17:0/18:2(9Z,11Z)/i-13:0) (SMP52685); Cardiolipin Biosynthesis CL(i-12:0/i-17:0/18:2(9Z,11Z)/i-14:0) (SMP52686); Cardiolipin Biosynthesis CL(i-12:0/i-17:0/18:2(9Z,11Z)/i-15:0) (SMP52687); Cardiolipin Biosynthesis CL(i-12:0/i-17:0/18:2(9Z,11Z)/i-16:0) (SMP52688); Cardiolipin Biosynthesis CL(i-12:0/i-17:0/18:2(9Z,11Z)/i-17:0) (SMP52689); Cardiolipin Biosynthesis CL(i-12:0/i-17:0/18:2(9Z,11Z)/i-18:0) (SMP52690); Cardiolipin Biosynthesis CL(i-12:0/i-17:0/18:2(9Z,11Z)/i-19:0) (SMP52691); Cardiolipin Biosynthesis CL(i-12:0/i-17:0/18:2(9Z,11Z)/i-20:0) (SMP52692); Cardiolipin Biosynthesis CL(i-12:0/i-17:0/18:2(9Z,11Z)/i-21:0) (SMP52693); Cardiolipin Biosynthesis CL(i-12:0/i-17:0/18:2(9Z,11Z)/i-22:0) (SMP52694); Cardiolipin Biosynthesis CL(i-12:0/i-17:0/18:2(9Z,11Z)/i-24:0) (SMP52695); Cardiolipin Biosynthesis CL(i-12:0/i-17:0/a-13:0/18:2(9Z,11Z)) (SMP52696); Cardiolipin Biosynthesis CL(i-12:0/i-17:0/a-13:0/a-13:0) (SMP52697); Cardiolipin Biosynthesis CL(i-12:0/i-17:0/a-13:0/a-15:0) (SMP52698); Cardiolipin Biosynthesis CL(i-12:0/i-17:0/a-13:0/a-17:0) (SMP52699); Cardiolipin Biosynthesis CL(i-12:0/i-17:0/a-13:0/a-21:0) (SMP52700); Cardiolipin Biosynthesis CL(i-12:0/i-17:0/a-13:0/a-25:0) (SMP52701); Cardiolipin Biosynthesis CL(i-12:0/i-17:0/a-13:0/i-12:0) (SMP52702); Cardiolipin Biosynthesis CL(i-12:0/i-17:0/a-13:0/i-13:0) (SMP52703); Cardiolipin Biosynthesis CL(i-12:0/i-17:0/a-13:0/i-14:0) (SMP52704); Cardiolipin Biosynthesis CL(i-12:0/i-17:0/a-13:0/i-15:0) (SMP52705); Cardiolipin Biosynthesis CL(i-12:0/i-17:0/a-13:0/i-16:0) (SMP52706); Cardiolipin Biosynthesis CL(i-12:0/i-17:0/a-13:0/i-17:0) (SMP52707); Cardiolipin Biosynthesis CL(i-12:0/i-17:0/a-13:0/i-18:0) (SMP52708); Cardiolipin Biosynthesis CL(i-12:0/i-17:0/a-13:0/i-19:0) (SMP52709); Cardiolipin Biosynthesis CL(i-12:0/i-17:0/a-13:0/i-20:0) (SMP52710); Cardiolipin Biosynthesis CL(i-12:0/i-17:0/a-13:0/i-21:0) (SMP52711); Cardiolipin Biosynthesis CL(i-12:0/i-17:0/a-13:0/i-22:0) (SMP52712); Cardiolipin Biosynthesis CL(i-12:0/i-17:0/a-13:0/i-24:0) (SMP52713); Cardiolipin Biosynthesis CL(i-12:0/i-17:0/a-15:0/18:2(9Z,11Z)) (SMP52714); Cardiolipin Biosynthesis CL(i-12:0/i-17:0/a-15:0/a-13:0) (SMP52715); Cardiolipin Biosynthesis CL(i-12:0/i-17:0/a-15:0/a-15:0) (SMP52716); Cardiolipin Biosynthesis CL(i-12:0/i-17:0/a-15:0/a-17:0) (SMP52717); Cardiolipin Biosynthesis CL(i-12:0/i-17:0/a-15:0/a-21:0) (SMP52718); Cardiolipin Biosynthesis CL(i-12:0/i-17:0/a-15:0/a-25:0) (SMP52719); Cardiolipin Biosynthesis CL(i-12:0/i-17:0/a-15:0/i-12:0) (SMP52720); Cardiolipin Biosynthesis CL(i-12:0/i-17:0/a-15:0/i-13:0) (SMP52721); Cardiolipin Biosynthesis CL(i-12:0/i-17:0/a-15:0/i-14:0) (SMP52722); Cardiolipin Biosynthesis CL(i-12:0/i-17:0/a-15:0/i-15:0) (SMP52723); Cardiolipin Biosynthesis CL(i-12:0/i-17:0/a-15:0/i-16:0) (SMP52724); Cardiolipin Biosynthesis CL(i-12:0/i-17:0/a-15:0/i-17:0) (SMP52725); Cardiolipin Biosynthesis CL(i-12:0/i-17:0/a-15:0/i-18:0) (SMP52726); Cardiolipin Biosynthesis CL(i-12:0/i-17:0/a-15:0/i-19:0) (SMP52727); Cardiolipin Biosynthesis CL(i-12:0/i-17:0/a-15:0/i-20:0) (SMP52728); Cardiolipin Biosynthesis CL(i-12:0/i-17:0/a-15:0/i-21:0) (SMP52729); Cardiolipin Biosynthesis CL(i-12:0/i-17:0/a-15:0/i-22:0) (SMP52730); Cardiolipin Biosynthesis CL(i-12:0/i-17:0/a-15:0/i-24:0) (SMP52731); Cardiolipin Biosynthesis CL(i-12:0/i-17:0/a-17:0/18:2(9Z,11Z)) (SMP52732); Cardiolipin Biosynthesis CL(i-12:0/i-17:0/a-17:0/a-13:0) (SMP52733); Cardiolipin Biosynthesis CL(i-12:0/i-17:0/a-17:0/a-15:0) (SMP52734); Cardiolipin Biosynthesis CL(i-12:0/i-17:0/a-17:0/a-17:0) (SMP52735); Cardiolipin Biosynthesis CL(i-12:0/i-17:0/a-17:0/a-21:0) (SMP52736); Cardiolipin Biosynthesis CL(i-12:0/i-17:0/a-17:0/a-25:0) (SMP52737); Cardiolipin Biosynthesis CL(i-12:0/i-17:0/a-17:0/i-12:0) (SMP52738); Cardiolipin Biosynthesis CL(i-12:0/i-17:0/a-17:0/i-13:0) (SMP52739); Cardiolipin Biosynthesis CL(i-12:0/i-17:0/a-17:0/i-14:0) (SMP52740); Cardiolipin Biosynthesis CL(i-12:0/i-17:0/a-17:0/i-15:0) (SMP52741); Cardiolipin Biosynthesis CL(i-12:0/i-17:0/a-17:0/i-16:0) (SMP52742); Cardiolipin Biosynthesis CL(i-12:0/i-17:0/a-17:0/i-17:0) (SMP52743); Cardiolipin Biosynthesis CL(i-12:0/i-17:0/a-17:0/i-18:0) (SMP52744); Cardiolipin Biosynthesis CL(i-12:0/i-17:0/a-17:0/i-19:0) (SMP52745); Cardiolipin Biosynthesis CL(i-12:0/i-17:0/a-17:0/i-20:0) (SMP52746); Cardiolipin Biosynthesis CL(i-12:0/i-17:0/a-17:0/i-21:0) (SMP52747); Cardiolipin Biosynthesis CL(i-12:0/i-17:0/a-17:0/i-22:0) (SMP52748); Cardiolipin Biosynthesis CL(i-12:0/i-17:0/a-17:0/i-24:0) (SMP52749); Cardiolipin Biosynthesis CL(i-12:0/i-17:0/a-21:0/18:2(9Z,11Z)) (SMP52750); Cardiolipin Biosynthesis CL(i-12:0/i-17:0/a-21:0/a-13:0) (SMP52751); Cardiolipin Biosynthesis CL(i-12:0/i-17:0/a-21:0/a-15:0) (SMP52752); Cardiolipin Biosynthesis CL(i-12:0/i-17:0/a-21:0/a-17:0) (SMP52753); Cardiolipin Biosynthesis CL(i-12:0/i-17:0/a-21:0/a-21:0) (SMP52754); Cardiolipin Biosynthesis CL(i-12:0/i-17:0/a-21:0/a-25:0) (SMP52755); Cardiolipin Biosynthesis CL(i-12:0/i-17:0/a-21:0/i-12:0) (SMP52756); Cardiolipin Biosynthesis CL(i-12:0/i-17:0/a-21:0/i-13:0) (SMP52757); Cardiolipin Biosynthesis CL(i-12:0/i-17:0/a-21:0/i-14:0) (SMP52758); Cardiolipin Biosynthesis CL(i-12:0/i-17:0/a-21:0/i-15:0) (SMP52759); Cardiolipin Biosynthesis CL(i-12:0/i-17:0/a-21:0/i-16:0) (SMP52760); Cardiolipin Biosynthesis CL(i-12:0/i-17:0/a-21:0/i-17:0) (SMP52761); Cardiolipin Biosynthesis CL(i-12:0/i-17:0/a-21:0/i-18:0) (SMP52762); Cardiolipin Biosynthesis CL(i-12:0/i-17:0/a-21:0/i-19:0) (SMP52763); Cardiolipin Biosynthesis CL(i-12:0/i-17:0/a-21:0/i-20:0) (SMP52764); Cardiolipin Biosynthesis CL(i-12:0/i-17:0/a-21:0/i-21:0) (SMP52765); Cardiolipin Biosynthesis CL(i-12:0/i-17:0/a-21:0/i-22:0) (SMP52766); Cardiolipin Biosynthesis CL(i-12:0/i-17:0/a-21:0/i-24:0) (SMP52767)

Protein: CDP-diacylglycerol--glycerol-3-phosphate 3-phosphatidyltransferase, mitochondrial (gene PGS1, UniProt Q32NB8, HMDBP03388, locus 17q25.3); also called PGP synthase 1, Phosphatidylglycerophosphate synthase 1 (part 46 of 80)